A KEGG organism pathway
Organism: Bartonella schoenbuchensis (Prokaryotes > Bacteria > Alphaproteobacteria > Bartonella)
Projected from a reference pathway through KEGG orthologs, so not all of it need apply to this organism.
Only part of this genome's gene assignments is listed here.

Reaction sequence 1:
Step 1: ADP => dADP. dADP + Thioredoxin disulfide + H2O <=> Thioredoxin + ADP (R02017, EC 1.17.4.1). Catalysed by ribonucleoside-diphosphate reductase alpha chain: nrdE (AAJP84_03825); ribonucleoside-diphosphate reductase beta chain: nrdF (AAJP84_03820).
Step 2: dADP <=> dATP. ATP + dADP <=> ADP + dATP (R01137, EC 2.7.4.6). Catalysed by nucleoside-diphosphate kinase: ndk (AAJP84_03075).
Step 3: New starting compound: GDP => dGDP. dGDP + Thioredoxin disulfide + H2O <=> GDP + Thioredoxin (R02019, EC 1.17.4.1). Catalysed by ribonucleoside-diphosphate reductase alpha chain: nrdE; ribonucleoside-diphosphate reductase beta chain: nrdF.
Step 4: dGDP <=> dGTP. ATP + dGDP <=> ADP + dGTP (R01857, EC 2.7.4.6). Catalysed by nucleoside-diphosphate kinase: ndk.
Step 5: New starting compound: CDP => dCDP. dCDP + Thioredoxin disulfide + H2O <=> Thioredoxin + CDP (R02024, EC 1.17.4.1). Catalysed by ribonucleoside-diphosphate reductase alpha chain: nrdE; ribonucleoside-diphosphate reductase beta chain: nrdF.
Step 6: dCDP <=> dCTP. ATP + dCDP <=> ADP + dCTP (R02326, EC 2.7.4.6). Catalysed by nucleoside-diphosphate kinase: ndk.
Step 7: New starting compound: UDP <=> dUDP. dUDP + Thioredoxin disulfide + H2O <=> Thioredoxin + UDP (R02018, EC 1.17.4.1). Catalysed by ribonucleoside-diphosphate reductase alpha chain: nrdE; ribonucleoside-diphosphate reductase beta chain: nrdF.
Step 8: dUDP <=> dUTP. ATP + dUDP <=> ADP + dUTP (R02331, EC 2.7.4.6). Catalysed by nucleoside-diphosphate kinase: ndk.

Reaction sequence 2:
Step 1: UDP <=> dUDP. Reaction R02018 (nrdE, nrdF), as in step 7 of reaction sequence 1.
Step 2: dUDP <=> dUTP. Reaction R02331 (ndk), as in step 8 of reaction sequence 1.
Step 3: dUTP => dUMP. dUTP + H2O <=> dUMP + Diphosphate (R02100, EC 3.6.1.23). Catalysed by dUTP diphosphatase: dut (AAJP84_06030).
Step 4: dUMP => dTMP. dUMP + 5,10-Methylenetetrahydrofolate <=> Dihydrofolate + dTMP (R02101, EC 2.1.1.45). Catalysed by thymidylate synthase: AAJP84_00675.
Step 5: dTMP => dTDP. ATP + dTMP <=> ADP + dTDP (R02094, EC 2.7.4.9). Catalysed by dTMP kinase: tmk (AAJP84_02055).
Step 6: dTDP <=> dTTP. ATP + dTDP <=> ADP + dTTP (R02093, EC 2.7.4.6). Catalysed by nucleoside-diphosphate kinase: ndk.

Reaction sequence 3 (genes listed for only part of it):
Step 1: IMP => N6-(1,2-Dicarboxyethyl)-AMP. Reaction R01135.
Step 2: N6-(1,2-Dicarboxyethyl)-AMP => AMP. N6-(1,2-Dicarboxyethyl)-AMP <=> Fumarate + AMP (R01083, EC 4.3.2.2). Catalysed by adenylosuccinate lyase: purB (AAJP84_01015).
Step 3: AMP <=> ADP. Reaction R00127 or R00333.
Step 4: ADP <=> ATP. ATP + NDP <=> ADP + Nucleoside triphosphate (R00331, EC 2.7.4.6). Catalysed by nucleoside-diphosphate kinase: ndk.

Reaction sequence 4 (genes listed for only part of it):
Step 1: IMP => Xanthosine 5'-phosphate. IMP + NAD+ + H2O <=> Xanthosine 5'-phosphate + NADH + H+ (R01130, EC 1.1.1.205). Catalysed by IMP dehydrogenase: guaB (AAJP84_03900).
Step 2: Xanthosine 5'-phosphate => GMP. Reaction R01230 or R01231.
Step 3: GMP <=> GDP. ATP + GMP <=> ADP + GDP (R00332, EC 2.7.4.8). Catalysed by guanylate kinase: gmk (AAJP84_03130).
Step 4: GDP <=> GTP. ATP + GDP <=> ADP + GTP (R00330, EC 2.7.4.6). Catalysed by nucleoside-diphosphate kinase: ndk.

Reaction sequence 5 (genes listed for only part of it):
Step 1: UMP <=> UDP. ATP + UMP <=> ADP + UDP (R00158, EC 2.7.4.22). Catalysed by uridylate kinase: pyrH (AAJP84_02745).
Step 2: UDP <=> UTP. ATP + UDP <=> ADP + UTP (R00156, EC 2.7.4.6). Catalysed by nucleoside-diphosphate kinase: ndk.
Step 3: UTP => CTP. Reaction R00571 or R00573.
Step 4: CTP <=> CDP. ATP + CDP <=> ADP + CTP (R00570, EC 2.7.4.6). Catalysed by nucleoside-diphosphate kinase: ndk.

Further reactions:
- Adenosine => Inosine. Adenosine + H2O <=> Inosine + Ammonia (R01560, EC 3.5.4.4). Catalysed by purine-nucleoside/S-methyl-5'-thioadenosine phosphorylase / adenosine deaminase: pgeF (AAJP84_00345).
- Inosine <=> Hypoxanthine. Inosine + Orthophosphate <=> Hypoxanthine + alpha-D-Ribose 1-phosphate (R01863, EC 2.4.2.1). Catalysed by purine-nucleoside/S-methyl-5'-thioadenosine phosphorylase / adenosine deaminase: pgeF.
- Guanosine <=> Guanine. Guanosine + Orthophosphate <=> Guanine + alpha-D-Ribose 1-phosphate (R02147, EC 2.4.2.1). Catalysed by purine-nucleoside/S-methyl-5'-thioadenosine phosphorylase / adenosine deaminase: pgeF.
- dGMP => Deoxyguanosine. dGMP + H2O <=> Deoxyguanosine + Orthophosphate (R01968, EC 3.1.3.89). Catalysed by 5'-nucleotidase: AAJP84_03245.
- dGMP <=> dGDP. ATP + dGMP <=> ADP + dGDP (R02090, EC 2.7.4.8). Catalysed by guanylate kinase: gmk.
- CMP <=> CDP. ATP + CMP <=> ADP + CDP (R00512, EC 2.7.4.25). Catalysed by CMP/dCMP kinase: cmk (AAJP84_04850).
- dUMP => dUDP. ATP + dUMP <=> ADP + dUDP (R02098, EC 2.7.4.9). Catalysed by dTMP kinase: tmk.
- dUMP => Deoxyuridine. dUMP + H2O <=> Deoxyuridine + Orthophosphate (R02102, EC 3.1.3.89). Catalysed by 5'-nucleotidase: AAJP84_03245.
- dCMP => Deoxycytidine. dCMP + H2O <=> Deoxycytidine + Orthophosphate (R01664, EC 3.1.3.89). Catalysed by 5'-nucleotidase: AAJP84_03245.
- dCMP <=> dCDP. ATP + dCMP <=> ADP + dCDP (R01665, EC 2.7.4.25). Catalysed by CMP/dCMP kinase: cmk.
- dTMP => Thymidine. dTMP + H2O <=> Thymidine + Orthophosphate (R01569, EC 3.1.3.89). Catalysed by 5'-nucleotidase: AAJP84_03245.
- dTTP => dTMP. dTTP + H2O <=> dTMP + Diphosphate (R11323, EC 3.6.1.9). Catalysed by nucleoside triphosphate diphosphatase: mazG (AAJP84_02460).
- Adenosine <=> Adenine. Adenosine + Orthophosphate <=> Adenine + alpha-D-Ribose 1-phosphate (R01561, EC 2.4.2.1). Catalysed by purine-nucleoside/S-methyl-5'-thioadenosine phosphorylase / adenosine deaminase: pgeF.
- ATP => AMP. ATP + H2O <=> AMP + Diphosphate (R00087, EC 3.6.1.9). Catalysed by nucleoside triphosphate diphosphatase: mazG.
- GTP => GMP. GTP + H2O <=> GMP + Diphosphate (R00426, EC 3.6.1.9). Catalysed by nucleoside triphosphate diphosphatase: mazG.
- UTP => UMP. UTP + H2O <=> UMP + Diphosphate (R00662, EC 3.6.1.9). Catalysed by nucleoside triphosphate diphosphatase: mazG.
- CTP => CMP. CTP + H2O <=> CMP + Diphosphate (R00515, EC 3.6.1.9). Catalysed by nucleoside triphosphate diphosphatase: mazG.
- XTP => Xanthosine 5'-phosphate. XTP + H2O <=> Xanthosine 5'-phosphate + Diphosphate (R02720, EC 3.6.1.66). Catalysed by XTP/dITP diphosphohydrolase: rdgB (AAJP84_05015).
- dIDP <=> dITP. ATP + dIDP <=> ADP + dITP (R03530, EC 2.7.4.6). Catalysed by nucleoside-diphosphate kinase: ndk.
- dITP => 2'-Deoxyinosine 5'-phosphate. dITP + H2O <=> 2'-Deoxyinosine 5'-phosphate + Diphosphate (R03531, EC 3.6.1.66). Catalysed by XTP/dITP diphosphohydrolase: rdgB.
- 2'-Deoxyinosine 5'-phosphate => Deoxyinosine. 2'-Deoxyinosine 5'-phosphate + H2O <=> Deoxyinosine + Orthophosphate (R12958, EC 3.1.3.89). Catalysed by 5'-nucleotidase: AAJP84_03245.
- IDP <=> ITP. ATP + IDP <=> ADP + ITP (R00722, EC 2.7.4.6). Catalysed by nucleoside-diphosphate kinase: ndk.
- dAMP => Deoxyadenosine. dAMP + H2O <=> Deoxyadenosine + Orthophosphate (R02088, EC 3.1.3.89). Catalysed by 5'-nucleotidase: AAJP84_03245.

This pathway is Nucleotide metabolism - Bartonella schoenbuchensis.
KEGG pathway bsch01232
Class: Pathway map

Modules complete in this genome:
- Adenine ribonucleotide biosynthesis, IMP => ADP,ATP (M00049)
- Deoxyribonucleotide biosynthesis, ADP/GDP/CDP/UDP => dATP/dGTP/dCTP/dUTP (M00053)
- Pyrimidine deoxyribonucleotide biosynthesis, UDP => dTTP (M00938)
